# beta-Alanine metabolism - Mycobacterium tuberculosis CCDC5079
KEGG pathway mte00410
Organism: Mycobacterium tuberculosis CCDC5079 (Prokaryotes > Bacteria > Actinomycetota > Mycobacterium)
Projected from a reference pathway through KEGG orthologs, so not all of it need apply to this organism.
Class: Metabolism > Metabolism of other amino acids

Reactions
* Propenoyl-CoA <=> 3-Hydroxypropionyl-CoA. 3-Hydroxypropionyl-CoA <=> Propenoyl-CoA + H2O (R03045, EC 4.2.1.17). Catalysed by enoyl-CoA hydratase: CCDC5079_0988, CCDC5079_2292, CCDC5079_1368, CCDC5079_2796; 3-hydroxyacyl-CoA dehydrogenase / enoyl-CoA hydratase / 3-hydroxybutyryl-CoA epimerase: CCDC5079_0795.
* 3-Oxopropanoate => Acetyl-CoA. 3-Oxopropanoate + CoA + NAD+ <=> Acetyl-CoA + CO2 + NADH + H+ (R00705, EC 1.2.1.18, 1.2.1.27). Catalysed by malonate-semialdehyde dehydrogenase (acetylating) / methylmalonate-semialdehyde dehydrogenase: CCDC5079_0696.
* 3-Oxopropanoate => Acetyl-CoA. 3-Oxopropanoate + CoA + NADP+ <=> Acetyl-CoA + CO2 + NADPH + H+ (R00706, EC 1.2.1.18). Catalysed by malonate-semialdehyde dehydrogenase (acetylating) / methylmalonate-semialdehyde dehydrogenase: CCDC5079_0696.
* beta-Alanine <=> 3-Oxopropanoate. beta-Alanine + 2-Oxoglutarate <=> 3-Oxopropanoate + L-Glutamate (R00908, EC 2.6.1.19). Catalysed by 4-aminobutyrate aminotransferase / (S)-3-amino-2-methylpropionate transaminase / 5-aminovalerate transaminase: CCDC5079_2388.
* beta-Alanine => Pantothenate. ATP + (R)-Pantoate + beta-Alanine <=> AMP + Diphosphate + Pantothenate (R02473, EC 6.3.2.1). Catalysed by pantoate--beta-alanine ligase: CCDC5079_3341.
* L-Aspartate => beta-Alanine. L-Aspartate <=> beta-Alanine + CO2 (R00489, EC 4.1.1.15). Catalysed by glutamate decarboxylase: CCDC5079_3178.
* 3-Aminopropanal => beta-Alanine. 3-Aminopropanal + NAD+ + H2O <=> beta-Alanine + NADH + H+ (R00904, EC 1.2.1.3). Catalysed by aldehyde dehydrogenase (NAD+): CCDC5079_0710, CCDC5079_0133, CCDC5079_0208.
* 4-Aminobutyraldehyde => 4-Aminobutanoate. 4-Aminobutyraldehyde + NAD+ + H2O <=> 4-Aminobutanoate + NADH + H+ (R02549, EC 1.2.1.3). Catalysed by aldehyde dehydrogenase (NAD+): CCDC5079_0710, CCDC5079_0133, CCDC5079_0208.
